CoA synthesis in Staphylococcus aureus subsp aureus CIGC128
Subsystem of AGORA2 Staphylococcus aureus subsp aureus CIGC128, a genome-scale metabolic model of Staphylococcus aureus subsp aureus CIGC128, version 2.01. It holds 11 reactions and 11 genes.

- apoprotein + CoA → acyl carrier protein + H+ + adenosine 3,5-bismonophosphate(4-) in the cytosol. acyl-carrier protein synthase (EC 2.7.8.7), encoded by DH56_RS17125.
- 3-methyl-2-oxobutanoate + H2O + 5,10-Methylenetetrahydrofolate → 2-Dehydropantoate + 5,6,7,8-Tetrahydrofolate in the cytosol. 3-methyl-2-oxobutanoate hydroxymethyltransferase (EC 2.1.2.11), encoded by 931459.3.412.peg.
- 2-Dehydropantoate + H+ + NADPH → NADP+ + (R)-Pantoate in the cytosol. 2-dehydropantoate 2-reductase (EC 1.1.1.169), encoded by 931459.3.265.peg or 931459.3.413.peg.
- beta-alanine + ATP + (R)-Pantoate → AMP + H+ + (R)-Pantothenate + Diphosphate in the cytosol. pantothenate synthase (EC 6.3.2.1), encoded by 931459.3.411.peg.
- ATP + (R)-Pantothenate → D-4-Phosphopantothenate + ADP + H+ in the cytosol. Pantothenate Kinase (EC 2.7.1.33), encoded by 931459.3.2615_8.peg.
- D-4-Phosphopantothenate + ATP + L-cysteine → N-((R)-4-Phosphopantothenoyl)-L-cysteine + AMP + H+ + Diphosphate in the cytosol. Phosphopantothenate-Cysteine Ligase (EC 6.3.2.-, 6.3.2.5), encoded by DH56_RS12380.
- N-((R)-4-Phosphopantothenoyl)-L-cysteine + H+ → CO2 + Pantetheine 4-phosphate in the cytosol. Phosphopantothenoylcysteine Decarboxylase (EC 4.1.1.36), encoded by 931459.3.1627.peg or 931459.3.2289.peg.
- ATP + H+ + Pantetheine 4-phosphate → Dephospho-CoA + Diphosphate in the cytosol. Phosphopantetheine Adenylyltransferase (Ec 2.7.7.3), encoded by 931459.3.1474_15.peg.
- ATP + Dephospho-CoA → ADP + CoA + H+ in the cytosol. Dephospho Coenzyme A Kinase (EC 2.7.1.24), encoded by 931459.3.2162_12.peg.
- ATP + pantetheine ⇌ ADP + H+ + Pantetheine 4-phosphate in the cytosol. ATP:Pantothenate 4-Phosphotransferase (EC 2.7.1.33), encoded by 931459.3.2615_8.peg.
- D-4-Phosphopantothenate + CTP + L-cysteine → N-((R)-4-Phosphopantothenoyl)-L-cysteine + CMP + H+ + Diphosphate in the cytosol. (R)-4-Phosphopantothenate:L-Cysteine Ligase Ec:6.3.2.5, encoded by 931459.3.1627.peg.